One subsystem of AGORA2 Staphylococcus aureus subsp aureus 21262, a genome-scale metabolic model of Staphylococcus aureus subsp aureus 21262, version 2.01: 10 reactions and 9 genes.

reaction | equation | compartment | EC | gene rule | PMID
5aizc decarboxylase | 5-amino-1-(5-phospho-D-ribosyl)imidazole-4-carboxylate + proton => 5-amino-1-(5-phospho-D-ribosyl)imidazole + Carbon dioxide | cytosol | 4.1.1.21 | (SA21262_RS13520 and SA21262_RS13525) or SA21262_RS13525 or SA21262_RS13520 | -
adenosine hydrolase | Adenosine + Water => Adenine + D-ribose | cytosol | 3.2.2.8 | SA21262_RS06035 | -
Purine-Nucleoside Phosphorylase (Deoxyadenosine) | 2-deoxyadenosine + hydrogenphosphate <=> 2-Deoxy-D-ribose 1-phosphate + Adenine | cytosol | 2.4.2.1 | SA21262_RS06775 or SA21262_RS05885 | -
Purine-Nucleoside Phosphorylase (Deoxyguanosine) | Deoxyguanosine + hydrogenphosphate <=> 2-Deoxy-D-ribose 1-phosphate + Guanine | cytosol | 2.4.2.1, 2.4.2.4 | SA21262_RS05885 or SA21262_RS06775 | -
Purine-Nucleoside Phosphorylase (Deoxyinosine) | Deoxyinosine + hydrogenphosphate <=> 2-Deoxy-D-ribose 1-phosphate + Hypoxanthine | cytosol | 2.4.2.1, 2.4.2.4 | SA21262_RS06775 or SA21262_RS05885 | -
Purine-Nucleoside Phosphorylase (Inosine) | Inosine + hydrogenphosphate <=> Hypoxanthine + alpha-D-Ribose 1-phosphate | cytosol | 2.4.2.1, 2.4.2.15 | SA21262_RS05885 or SA21262_RS06775 | -
Purine-Nucleoside Phosphorylase (Guanosine) | Guanosine + hydrogenphosphate <=> Guanine + alpha-D-Ribose 1-phosphate | cytosol | 2.4.2.1, 2.4.2.15 | SA21262_RS06775 or SA21262_RS05885 | -
5-Nucleotidase (IMP) | Water + IMP => Inosine + hydrogenphosphate | cytosol | 3.1.3.5, 3.1.3.99 | SA21262_RS07150 | -
xanthine phosphoribosyltransferase | 5-Phospho-alpha-D-ribose 1-diphosphate + Xanthine => Diphosphate + Xanthosine 5-phosphate | cytosol | 2.4.2.22, 2.4.2.8 | 904745.3.1579.peg | -
Xanthine phosphoribosyltransferase, reversible | Diphosphate + Xanthosine 5-phosphate <=> 5-Phospho-alpha-D-ribose 1-diphosphate + Xanthine | cytosol | 2.4.2.22, 2.4.2.8 | SA21262_RS05265 or SA21262_RS12295 | -

Subsystem: Purine catabolism